target_model_Cluster09_nrps_t1pks (kaist-sbml/gem): Glycolysis / Gluconeogenesis
Organism: an organism or community that the file does not name
7 reactions and 5 genes.

- alpha-Arbutin + Protein <-> Protein + arbutin 6-phosphate in the cytoplasm. protein-N(pi)-phosphohistidine:arbutin 6-phosphotransferase, encoded by SAP1_RS20335.
- Protein + salicin <-> Salicin 6-phosphate + Protein in the cytoplasm. protein-N(pi)-phosphohistidine:salicin 6-phosphotransferase, encoded by SAP1_RS20335.
- D-Glucose + Protein <-> Protein + alpha-D-Glucose in the cytoplasm. protein-N(pi)-phosphohistidine:D-glucose 6-phosphotransferase, encoded by SAP1_RS20335.
- alpha-D-Glucose <-> beta-D-glucose 6-phosphate(2-) in the cytoplasm. alpha-D-Glucose 6-phosphate ketol-isomerase, encoded by SAP1_RS26110.
- beta-D-fructofuranose 6-phosphate(2-) <-> beta-D-glucose 6-phosphate(2-) in the cytoplasm. beta-D-Glucose 6-phosphate ketol-isomerase, encoded by SAP1_RS26110.
- beta-D-fructofuranose 6-phosphate(2-) <-> alpha-D-Glucose in the cytoplasm. alpha-D-Glucose 6-phosphate ketol-isomerase, encoded by SAP1_RS26110.
- beta-D-Glucose <-> alpha-D-glucose in the cytoplasm. D-glucose 1-epimerase, encoded by SAP1_RS29890 or SAP1_RS29815 or SAP1_RS23435.

Genes: SAP1_RS20335, SAP1_RS29890, SAP1_RS29815, SAP1_RS23435, SAP1_RS26110